Path2Models BMID000000142104: genome-scale metabolic model of Nonlabens dokdonensis (strain DSM 17205 / KCTC 12402 / DSW-6)
Generated automatically from KEGG and MetaCyc with the SuBliMinaL Toolbox for the Path2Models project (PMID 24180668). The file also holds 911 placeholder transport steps without genes, one for each metabolite, which are not listed.

The model has 817 reactions, 1764 metabolites and 448 genes. Metabolites by compartment: intracellular 866, extracellular 865, biomass 33.
The model assigns no subsystems; reactions are grouped by the KEGG pathway of their KEGG reaction, so a group may be only a fragment of its pathway. Arrows are two-way because the pipeline did not curate directions.

Subsystems (reactions, genes):
- Purine metabolism: 71, 48
- Pyrimidine metabolism: 61, 46
- Fatty acid biosynthesis: 45, 18
- Phenylalanine, tyrosine and tryptophan biosynthesis: 29, 20
- Pyruvate metabolism: 27, 28
- Carbon fixation pathways in prokaryotes: 26, 42
- Arginine and proline metabolism: 26, 15
- Citrate cycle (TCA cycle): 25, 23
- One carbon pool by folate: 25, 14
- Glycolysis / Gluconeogenesis: 24, 26
- Glycine, serine and threonine metabolism: 24, 27
- Alanine, aspartate and glutamate metabolism: 24, 20
- Amino sugar and nucleotide sugar metabolism: 22, 22
- Fatty acid degradation: 22, 9
- Aminoacyl-tRNA biosynthesis: 22, 23
- Valine, leucine and isoleucine degradation: 21, 22
- Cysteine and methionine metabolism: 21, 18
- Methane metabolism: 20, 23
- Tryptophan metabolism: 20, 18
- Carbon fixation in photosynthetic organisms: 19, 20
- Folate biosynthesis: 19, 9
- Carotenoid biosynthesis: 19, 3
- Phenylalanine metabolism: 17, 20
- Pentose phosphate pathway: 15, 14
- Glyoxylate and dicarboxylate metabolism: 15, 15
- Butanoate metabolism: 15, 20
- Tyrosine metabolism: 15, 9
- Pantothenate and CoA biosynthesis: 15, 11
- Biotin metabolism: 15, 10
- Porphyrin and chlorophyll metabolism: 15, 16
- Reactions with no subsystem: 14, 22
- Fatty acid elongation: 14, 5
- Ubiquinone and other terpenoid-quinone biosynthesis: 14, 12
- Peptidoglycan biosynthesis: 14, 10
- Histidine metabolism: 14, 12
- Starch and sucrose metabolism: 13, 10
- Terpenoid backbone biosynthesis: 13, 10
- Lysine biosynthesis: 13, 12
- Glycerophospholipid metabolism: 13, 9
- Biosynthesis of unsaturated fatty acids: 12, 11
- Lipopolysaccharide biosynthesis: 12, 14
- Nicotinate and nicotinamide metabolism: 11, 7
- Propanoate metabolism: 10, 15
- Fructose and mannose metabolism: 9, 8
- Selenocompound metabolism: 9, 12
- Glutathione metabolism: 9, 8
- Riboflavin metabolism: 9, 5
- Vitamin B6 metabolism: 9, 5
- Cyanoamino acid metabolism: 8, 5
- Lysine degradation: 7, 10
- Nitrogen metabolism: 7, 9
- Valine, leucine and isoleucine biosynthesis: 7, 3
- Chlorocyclohexane and chlorobenzene degradation: 7, 2
- Pentose and glucuronate interconversions: 6, 5
- Galactose metabolism: 6, 3
- D-Glutamine and D-glutamate metabolism: 6, 8
- Benzoate degradation: 5, 7
- Sulfur metabolism: 5, 3
- Thiamine metabolism: 5, 5
- Taurine and hypotaurine metabolism: 4, 8
- Styrene degradation: 4, 3
- Polyketide sugar unit biosynthesis: 4, 7
- Streptomycin biosynthesis: 4, 7
- Lipoic acid metabolism: 4, 2
- Phenylpropanoid biosynthesis: 4, 2
- Synthesis and degradation of ketone bodies: 3, 4
- Glucosinolate biosynthesis: 3, 3
- Isoquinoline alkaloid biosynthesis: 3, 4
- Xylene degradation: 3, 2
- Glycerolipid metabolism: 3, 3
- alpha-Linolenic acid metabolism: 3, 1
- Nitrotoluene degradation: 3, 1
- Novobiocin biosynthesis: 2, 4
- Tropane, piperidine and pyridine alkaloid biosynthesis: 2, 3
- Fluorobenzoate degradation: 2, 1
- beta-Alanine metabolism: 2, 2
- Phosphonate and phosphinate metabolism: 2, 2
- D-Alanine metabolism: 2, 2
- Toluene degradation: 2, 1
- C5-Branched dibasic acid metabolism: 2, 3
- Sphingolipid metabolism: 2, 1
- Glycosphingolipid biosynthesis - ganglio series: 2, 1
- Glycosaminoglycan degradation: 2, 1
- Aminobenzoate degradation: 2, 2
- Inositol phosphate metabolism: 1, 1
- Ascorbate and aldarate metabolism: 1, 1
- Biosynthesis of siderophore group nonribosomal peptides: 1, 1
- Dioxin degradation: 1, 1
- Caprolactam degradation: 1, 2
- Chloroalkane and chloroalkene degradation: 1, 1
- Benzoxazinoid biosynthesis: 1, 1
- Biosynthesis of vancomycin group antibiotics: 1, 2
- Tetracycline biosynthesis: 1, 4
- Aflatoxin biosynthesis: 1, 4
- Zeatin biosynthesis: 1, 1
- N-Glycan biosynthesis: 1, 1
- Penicillin and cephalosporin biosynthesis: 1, 1
- Biosynthesis of ansamycins: 1, 2
- Geraniol degradation: 1, 1

Biomass reaction BIOMASS_REACTION: glycine + L-tyrosine zwitterion + L-aspartate(1-) + L-lysinium(1+) + L-threonine zwitterion + L-isoleucine zwitterion + L-leucine zwitterion + L-valine zwitterion + L-argininium(1+) + L-asparagine zwitterion + glutamate(1-) + L-glutamine zwitterion + L-proline + L-histidine zwitterion + L-alanine zwitterion + L-serine + L-cysteine zwitterion + L-methionine zwitterion + L-phenylalanine + L-tryptophan zwitterion + AMP + GMP(3-) + CMP + UMP(2-) + dAMP + dGMP(2-) + dCMP(2-) + dTMP + glycogen + ATP => ADP + phosphate + biomass